EMBL GEMs Allisonella histaminiformans DSM 15230: Sulfur metabolism
Organism: Allisonella histaminiformans DSM 15230
3 reactions.
The model file names no subsystems; reactions are grouped by the subsystem or pathway that their identifiers have in BiGG, VMH, KEGG or MetaCyc, so a group may be only a fragment of its pathway.

1. Metanesulfonate reductase  NADPH2, EC 1.8.2.2
   3 H2O + 3 NADP+ + Methanethiol ⇌ 4 H+ + Methanesulfonate + 3 NADPH  (cytosol)

2. PAPSSH, EC 3.6.2.2
   H2O + 3'-Phosphoadenylyl sulfate → 2 H+ + Adenosine 3',5'-bisphosphate + Sulfate  (cytosol)

3. Thiosulfate Reductase, EC 2.8.1.3
   2 Reduced glutathione + Thiosulfate ⇌ Oxidized glutathione + Hydrogen sulfide + Sulfite  (cytosol)